One subsystem of CP058975 (sDiegoMart/coralme), a genome-scale metabolic model of an organism or community that the file does not name: 3 reactions and 3 genes.
The model file names no subsystems; reactions are grouped by the subsystem or pathway that their identifiers have in BiGG, VMH, KEGG or MetaCyc, so a group may be only a fragment of its pathway.

1. Hydrogenobyrinic acid a c diamide synthase  glutamine hydrolysing, EC 6.3.5.11, 6.3.5.9
   2 ATP + H2O + 2 L-Glutamine + Hydrogenobyrinate => 2 ADP + 2 L-Glutamate + 2 H+ + Diphosphate + Hydrogenobyrinate a,c diamide  (cytosol)
   Genes: G_PA14_47760 [HXW90_22895]

2. Cobaltochelatase, EC 6.6.1.2
   ATP + H2O + Co2+ + Hydrogenobyrinate a,c diamide => ADP + Phosphate + 2 H+ + Cob(II)yrinate a,c diamide  (cytosol)
   Genes: G_PA14_25970 [HXW90_17445]
   Rhea 15341, 15342; KEGG R05227; MetaNetX MNXR138179

3. Cobalamin biosynthesis, EC 1.13.11.79
   H2O + O2 + Reduced FMN => Urea + D-Erythrose 4-phosphate + 5,6-Dimethylbenzimidazole + 1,2-Dioxopropanoic acid  (cytosol)
   Genes: G_PA14_47750 [HXW90_22890]
   MetaNetX MNXR96311

Genes: G_PA14_47760, G_PA14_25970, G_PA14_47750

Subsystem: Cofactor and Prosthetic Group Biosynthesis, Porphyrin and Chlorophyll Metabolism